Fatty acid oxidation in Latilactobacillus sakei
Subsystem of Latilactobacillus_sakei_ELA214064_testmultiplegenomes (TheMEMOLab/SalmonMicrobialGenomeAtlas_SMGA), a genome-scale metabolic model of Latilactobacillus sakei. It holds 13 reactions and 8 genes.

1. acetyl-CoA C-acyltransferase (butanoyl-CoA) (r) (ACACT2r), EC 2.3.1.16, 2.3.1.9
   Acetyl-CoA + Butanoyl-CoA <-> 3-Oxohexanoyl-CoA + CoA  (cytosol)
   Genes: Latilactobacillus_sakei_ELA214064__testmultiplegenomes.RAST.CDS.134 or Latilactobacillus_sakei_ELA214064__testmultiplegenomes.RAST.CDS.134

2. acetyl-CoA C-acyltransferase (hexanoyl-CoA) (r) (ACACT3r), EC 2.3.1.9
   Acetyl-CoA + Hexanoyl-CoA (n-C6:0CoA) <-> 3-Oxooctanoyl-CoA + CoA  (cytosol)
   Genes: Latilactobacillus_sakei_ELA214064__testmultiplegenomes.RAST.CDS.134

3. acetyl-CoA C-acyltransferase (octanoyl-CoA) (r) (ACACT4r), EC 2.3.1.16, 2.3.1.9
   Acetyl-CoA + Octanoyl-CoA (n-C8:0CoA) <-> 3-Oxodecanoyl-CoA + CoA  (cytosol)
   Genes: Latilactobacillus_sakei_ELA214064__testmultiplegenomes.RAST.CDS.134 or Latilactobacillus_sakei_ELA214064__testmultiplegenomes.RAST.CDS.134

4. acetyl-CoA C-acyltransferase (decanoyl-CoA) (r) (ACACT5r), EC 2.3.1.9
   Acetyl-CoA + Decanoyl-CoA (n-C10:0CoA) <-> 3-Oxododecanoyl-CoA + CoA  (cytosol)
   Genes: Latilactobacillus_sakei_ELA214064__testmultiplegenomes.RAST.CDS.134 or Latilactobacillus_sakei_ELA214064__testmultiplegenomes.RAST.CDS.134

5. acetyl-CoA C-acyltransferase (dodecanoyl-CoA) (r) (ACACT6r), EC 2.3.1.16, 2.3.1.9
   Acetyl-CoA + Dodecanoyl-CoA (n-C12:0CoA) <-> 3-Oxotetradecanoyl-CoA + CoA  (cytosol)
   Genes: Latilactobacillus_sakei_ELA214064__testmultiplegenomes.RAST.CDS.134 or Latilactobacillus_sakei_ELA214064__testmultiplegenomes.RAST.CDS.134

6. acetyl-CoA C-acyltransferase (tetradecanoyl-CoA) (r) (ACACT7r), EC 2.3.1.155, 2.3.1.16, 2.3.1.9
   Acetyl-CoA + Tetradecanoyl-CoA (n-C14:0CoA) <-> 3-oxopalmitoyl-CoA(4-) + CoA  (cytosol)
   Genes: Latilactobacillus_sakei_ELA214064__testmultiplegenomes.RAST.CDS.134

7. Acetyl Coenzyme A Carboxylase (ACCOAC), EC 6.4.1.2
   Acetyl-CoA + ATP + Bicarbonate -> ADP + H+ + Malonyl-CoA + phosphate  (cytosol)
   Genes: Latilactobacillus_sakei_ELA214064__testmultiplegenomes.RAST.CDS.1808 or Latilactobacillus_sakei_ELA214064__testmultiplegenomes.RAST.CDS.1809

8. Malonyl Coenzyme A-Acp Transacylase (MCOATA), EC 2.3.1.-, 2.3.1.0, 2.3.1.39
   acyl carrier protein + Malonyl-CoA <-> CoA + Malonyl-[acyl-carrier protein]  (cytosol)
   Genes: (Latilactobacillus_sakei_ELA214064__testmultiplegenomes.RAST.CDS.1816 or Latilactobacillus_sakei_ELA214064__testmultiplegenomes.RAST.CDS.930) or (Latilactobacillus_sakei_ELA214064__testmultiplegenomes.RAST.CDS.1815 or Latilactobacillus_sakei_ELA214064__testmultiplegenomes.RAST.CDS.613)

9. Fatty-Acyl-Acp Hydrolase (FA120ACPH)
   Dodecanoyl-ACP (n-C12:0ACP) + H2O <-> acyl carrier protein + laurate + H+  (cytosol)
   Genes: Latilactobacillus_sakei_ELA214064__testmultiplegenomes.RAST.CDS.1349

10. Acetyl Coenzyme A Acp Transacylase (ACOATA), EC 2.3.1.-, 2.3.1.179, 2.3.1.180
   acyl carrier protein + Acetyl-CoA <-> Acetyl-ACP + CoA  (cytosol)
   Genes: Latilactobacillus_sakei_ELA214064__testmultiplegenomes.RAST.CDS.1816 or Latilactobacillus_sakei_ELA214064__testmultiplegenomes.RAST.CDS.930

11. Fatty-Acyl-Acp Hydrolase (FA160ACPH)
   H2O + Palmitoyl-ACP (n-C16:0ACP) <-> acyl carrier protein + H+ + Hexadecanoate (n-C16:0)  (cytosol)
   Genes: Latilactobacillus_sakei_ELA214064__testmultiplegenomes.RAST.CDS.1349

12. fatty-acyl-ACP hydrolase (FAACPH)
   Decanoyl-ACP (n-C10:0ACP) + H2O <-> acyl carrier protein + caprate + H+  (cytosol)
   Genes: Latilactobacillus_sakei_ELA214064__testmultiplegenomes.RAST.CDS.1349

13. fatty-acyl-ACP hydrolase (FA80ACPHi), EC 3.1.2.21
   H2O + Octanoyl-ACP (n-C8:0ACP) -> acyl carrier protein + H+ + octanoate (n-C8:0)  (cytosol)
   Genes: Latilactobacillus_sakei_ELA214064__testmultiplegenomes.RAST.CDS.1349

Genes: Latilactobacillus_sakei_ELA214064__testmultiplegenomes.RAST.CDS.134, Latilactobacillus_sakei_ELA214064__testmultiplegenomes.RAST.CDS.1808, Latilactobacillus_sakei_ELA214064__testmultiplegenomes.RAST.CDS.1809, Latilactobacillus_sakei_ELA214064__testmultiplegenomes.RAST.CDS.1816, Latilactobacillus_sakei_ELA214064__testmultiplegenomes.RAST.CDS.930, Latilactobacillus_sakei_ELA214064__testmultiplegenomes.RAST.CDS.1349, Latilactobacillus_sakei_ELA214064__testmultiplegenomes.RAST.CDS.1815, Latilactobacillus_sakei_ELA214064__testmultiplegenomes.RAST.CDS.613